Path2Models BMID000000142505: Steroid biosynthesis
Organism: Brachyspira pilosicoli WesB
2 reactions and 1 gene.
The model assigns no subsystems; reactions are grouped by the KEGG pathway of their KEGG reaction, so a group may be only a fragment of its pathway. Arrows are two-way because the pipeline did not curate directions.

- 2 Farnesyl diphosphate <-> diphosphate(3-) + presqualene diphosphate in the intracellular. farnesyl-diphosphate:farnesyl-diphosphate farnesyltransferase (EC 2.5.1.-, 2.5.1.103, 2.5.1.21, 2.5.1.96), encoded by WESB_0660. KEGG R00702.
- H(+) + presqualene diphosphate + NADPH <-> diphosphate(3-) + squalene + NADP(+) in the intracellular. presqualene-diphosphate diphosphate-lyase (reducing, squalene-forming) (EC 1.3.1.-, 1.3.1.96, 2.5.1.21), encoded by WESB_0660. KEGG R02872.